Sulfur metabolism - Ornithobacterium rhinotracheale ORT-UMN 88
KEGG pathway ori00920
Organism: Ornithobacterium rhinotracheale ORT-UMN 88 (Prokaryotes > Bacteria > Bacteroidota > Ornithobacterium)
Projected from a reference pathway through KEGG orthologs, so not all of it need apply to this organism.
Class: Metabolism > Energy metabolism

Cysteine biosynthesis, serine => cysteine (module M00021, complete in this genome)
(1) L-Serine => O-Acetyl-L-serine. L-Serine + Acetyl-CoA <=> O-Acetyl-L-serine + CoA (R00586, EC 2.3.1.30). Catalysed by serine O-acetyltransferase: Q785_03380.
(2) O-Acetyl-L-serine + Hydrogen sulfide => L-Cysteine. O-Acetyl-L-serine + Hydrogen sulfide <=> L-Cysteine + Acetate (R00897, EC 2.5.1.47). Catalysed by cysteine synthase: Q785_03375.

Assimilatory sulfate reduction, sulfate => H2S (module M00176, partly present)
(1) Sulfate <=> Adenylyl sulfate. ATP + Sulfate <=> Diphosphate + Adenylyl sulfate (R00529, EC 2.7.7.4). Catalysed by sulfate adenylyltransferase subunit 1: Q785_09295; sulfate adenylyltransferase subunit 2: Q785_09290.
(2) Adenylyl sulfate => 3'-Phosphoadenylyl sulfate. ATP + Adenylyl sulfate <=> ADP + 3'-Phosphoadenylyl sulfate (R00509, EC 2.7.1.25). Catalysed by adenylylsulfate kinase: Q785_09285.
(3) 3'-Phosphoadenylyl sulfate => Sulfite. Thioredoxin + 3'-Phosphoadenylyl sulfate <=> Thioredoxin disulfide + Sulfite + Adenosine 3',5'-bisphosphate (R02021, EC 1.8.4.8). Catalysed by phosphoadenosine phosphosulfate reductase: Q785_08045.
(4) Sulfite <=> Hydrogen sulfide. Reaction R00858 or R00859. No gene is listed for this step.

Further reactions
  3'-Phosphoadenylyl sulfate => Adenylyl sulfate. 3'-Phosphoadenylyl sulfate + H2O <=> Adenylyl sulfate + Orthophosphate (R00508, EC 3.1.3.7). Catalysed by 3'(2'), 5'-bisphosphate nucleotidase: Q785_09275, Q785_04235; bifunctional oligoribonuclease and PAP phosphatase NrnA: Q785_01345.

Modules complete in this genome
  Cysteine biosynthesis, serine => cysteine (M00021)
